One subsystem of AGORA 1.03 Clostridium tyrobutyricum DSM 2637 = ATCC 25755 = JCM 11008, a genome-scale metabolic model of Clostridium tyrobutyricum DSM 2637 = ATCC 25755 = JCM 11008: 4 reactions and 4 genes.

reaction | equation | compartment | EC | gene rule | PMID
glutamate-1-semialdehyde aminotransferase | L-Glutamate 1-semialdehyde <-> 5-Amino-4-oxopentanoate | cytosol | 5.4.3.8 | g.207086.CDS.2850 | -
Porphobilinogen Synthase | 2 5-Amino-4-oxopentanoate -> 2 H2O + H+ + Porphobilinogen | cytosol | 4.2.1.24 | g.207086.CDS.1141 | -
Hydroxymethylbilane Synthase | H2O + 4 Porphobilinogen -> Hydroxymethylbilane + 4 Ammonium | cytosol | 2.5.1.61, 4.3.1.8 | g.207086.CDS.1095 | -
Uroporphyrinogen-Iii Synthase | Hydroxymethylbilane -> H2O + Uroporphyrinogen III | cytosol | 4.2.1.75 | g.207086.CDS.1298 | -

Subsystem: Heme synthesis